Generated by homology with MetaCyc database (JunGeng/Microbiota-D3): 3-hydroxypropanoate/4-hydroxybutanate cycle
Organism: Acidaminococcus intestini
5 reactions and 5 genes.

1. acetyl-CoA C-acetyltransferase;acetoacetyl-CoA thiolase;acetyl-CoA acetyltransferase;acetoacetyl-CoA beta-ketothiolase (ACETYL-COA-ACETYLTRANSFER-RXN), EC 2.3.1.9
   2 acetyl-CoA ⇌ acetoacetyl-CoA + CoA  (system)
   Genes: NQ562_RS03535 [WP_009016121.1]

2. (S)-3-hydroxybutyryl-CoA dehydrogenase;hydroxybutyryl-coA dehydrogenase;(S)-3-hydroxybutanoyl-CoA dehydrogeanse (RXN-11662), EC 1.1.1.35
   NAD+ + (S)-3-hydroxybutanoyl-CoA ⇌ acetoacetyl-CoA + NADH + H+  (system)
   Genes: NQ562_RS03545 [WP_009016123.1]

3. 4-hydroxybutanoyl-CoA dehydratase;4-hydroxybutyryl-CoA dehydratase (RXN-8890), EC 4.2.1.120
   4-hydroxybutanoyl-CoA → crotonyl-CoA + H2O  (system)
   Genes: NQ562_RS08755 [WP_009014604.1]

4. crotonyl-CoA hydratase;(S)-3-hydroxybutanoyl-CoA hydratase;crotonase;(S)-3-hydroxybutanoyl-CoA hydro-lyase (crotonoyl-CoA-forming);3-hydroxybutyryl-CoA dehydratase (RXN-11667), EC 4.2.1.150
   (S)-3-hydroxybutanoyl-CoA ⇌ crotonyl-CoA + H2O  (system)
   Genes: NQ562_RS03550 [WP_009016124.1]

5. propionyl-CoA carboxylase;propionyl CoA carboxylase (PROPIONYL-COA-CARBOXY-RXN), EC 6.4.1.3
   ATP + hydrogencarbonate + propanoyl-CoA ⇌ ADP + (S)-methylmalonyl-CoA + H+ + phosphate  (system)
   Genes: WP_009016130.1